EMBL GEMs Treponema medium ATCC 700293: Lipids
Organism: Treponema medium ATCC 700293
5 reactions and 3 genes.
The model file names no subsystems; reactions are grouped by the subsystem or pathway that their identifiers have in BiGG, VMH, KEGG or MetaCyc, so a group may be only a fragment of its pathway.

1. Acetyl CoA C acyltransferase  decanoyl CoA (ACACT5r_1), EC 2.3.1.16
   Acetyl-CoA + Decanoyl CoA <-> 3-Oxododecanoyl-CoA + Coenzyme A  (cytosol)

2. Acetyl CoA C acyltransferase  dodecanoyl CoA (ACACT6r_1)
   Acetyl-CoA + Dodecanoyl CoA n C120CoA <-> 3-Oxotetradecanoyl-CoA + Coenzyme A  (cytosol)

3. Acyl CoA dehydrogenase  decanoyl CoA (ACOAD4_1), EC 1.1.1, 1.3.99.3
   Nicotinamide adenine dinucleotide + Decanoyl CoA <-> Trans-Dec-2-enoyl-CoA + H+ + Nicotinamide adenine dinucleotide - reduced  (cytosol)
   Genes: WP_016522166.1

4. Acyl CoA dehydrogenase  dodecanoyl CoA (ACOAD5_1)
   Nicotinamide adenine dinucleotide + Dodecanoyl CoA n C120CoA <-> H+ + Nicotinamide adenine dinucleotide - reduced + Trans Dodec 2 enoyl CoA  (cytosol)
   Genes: WP_016522166.1

5. B-ketoacyl synthetase (n-C14:0) (KAS2), EC 2.3.1.41
   Acetyl-CoA + 17 H+ + 6 Malonyl-CoA + 12 Nicotinamide adenine dinucleotide phosphate - reduced -> 6 CO2 + 7 Coenzyme A + 5 H2O + 12 Nicotinamide adenine dinucleotide phosphate + Tetradecanoate (n-C14:0)  (cytosol)
   Genes: WP_016522438.1 and WP_016522446.1

Genes: WP_016522166.1, WP_016522438.1, WP_016522446.1